NAD metabolism in an organism or community that the file does not name
Subsystem of Mycoplasmoidaceae_MAG_01_testmultiplegenomes (TheMEMOLab/SalmonMicrobialGenomeAtlas_SMGA), a genome-scale metabolic model of an organism or community that the file does not name. It holds 10 reactions and 8 genes.

reaction | equation | compartment | EC | gene rule | PMID
NAD Kinase | ATP + NAD+ -> ADP + H+ + NADP+ | cytosol | 2.7.1.23 | Mycoplasmoidaceae_MAG_01__testmultiplegenomes.RAST.CDS.792 | -
NAD kinase (dTTP) | dTTP + NAD+ -> dTDP + H+ + NADP+ | cytosol | 2.7.1.23 | Mycoplasmoidaceae_MAG_01__testmultiplegenomes.RAST.CDS.792 | -
Nicotinamide-Nucleotide Adenylyltransferase | ATP + H+ + NMN <-> NAD+ + Diphosphate | cytosol | - | Mycoplasmoidaceae_MAG_01__testmultiplegenomes.RAST.CDS.532 or Mycoplasmoidaceae_MAG_01__testmultiplegenomes.RAST.CDS.533 | -
Purine-Nucleoside Phosphorylase | phosphate + N-Ribosylnicotinamide <-> H+ + Nicotinamide + alpha-D-Ribose 1-phosphate | cytosol | 2.4.2, 2.4.2.1 | Mycoplasmoidaceae_MAG_01__testmultiplegenomes.RAST.CDS.254 or Mycoplasmoidaceae_MAG_01__testmultiplegenomes.RAST.CDS.253 or Mycoplasmoidaceae_MAG_01__testmultiplegenomes.RAST.CDS.252 | -
nucleotide phosphatase | H+ + Nicotinate + alpha-D-Ribose 1-phosphate <-> Nicotinate D-ribonucleoside + phosphate | cytosol | 2.4.2.1 | Mycoplasmoidaceae_MAG_01__testmultiplegenomes.RAST.CDS.252 or Mycoplasmoidaceae_MAG_01__testmultiplegenomes.RAST.CDS.254 or Mycoplasmoidaceae_MAG_01__testmultiplegenomes.RAST.CDS.253 | -
NAD synthase (nh3) | ATP + Deamino-NAD+ + Ammonium -> AMP + H+ + NAD+ + Diphosphate | cytosol | 6.3.1.5, 6.3.5.1 | Mycoplasmoidaceae_MAG_01__testmultiplegenomes.RAST.CDS.573 | -
nicotinic acid mononucleotide pyrophosphorylase | ATP + H2O + Nicotinate + 5-Phospho-alpha-D-ribose 1-diphosphate -> ADP + Nicotinate D-ribonucleotide + phosphate + Diphosphate | cytosol | 6.3.4.21 | Mycoplasmoidaceae_MAG_01__testmultiplegenomes.RAST.CDS.585 | -
Nicotinate-Nucleotide Adenylyltransferase | ATP + H+ + Nicotinate D-ribonucleotide -> Deamino-NAD+ + Diphosphate | cytosol | 2.7.7.1, 2.7.7.18 | Mycoplasmoidaceae_MAG_01__testmultiplegenomes.RAST.CDS.533 or Mycoplasmoidaceae_MAG_01__testmultiplegenomes.RAST.CDS.532 | -
Nicotinate-nucleotide dimethylbenzimidazole phosphoribosyltransferase | 5,6-Dimethylbenzimidazole + Nicotinate D-ribonucleotide -> N1-(5-Phospho-alpha-D-ribosyl)-5,6-dimethylbenzimidazole + H+ + Nicotinate | cytosol | 2.4.2.21 | - | -
NAPRTase | H+ + Nicotinate + 5-Phospho-alpha-D-ribose 1-diphosphate -> Nicotinate D-ribonucleotide + Diphosphate | cytosol | 2.4.2.11 | Mycoplasmoidaceae_MAG_01__testmultiplegenomes.RAST.CDS.585 | -